# Nicotinate and nicotinamide metabolism - Pseudomonas putida H8234
KEGG pathway pput00760
Organism: Pseudomonas putida H8234 (Prokaryotes > Bacteria > other Gammaproteobacteria > Pseudomonas)
The steps and any description are KEGG's general ones. This genome's genes are matched to them by orthology.
Class: Metabolism > Metabolism of cofactors and vitamins

Nicotinate degradation, nicotinate => fumarate (module M00622, complete in this genome)
1. Nicotinate => 6-Hydroxynicotinate. Nicotinate + H2O + 2 Ferricytochrome <=> 6-Hydroxynicotinate + 2 Ferrocytochrome + 2 H+ (R09473, EC 1.17.2.1). Catalysed by nicotinate dehydrogenase subunit A: L483_21725; nicotinate dehydrogenase subunit B: L483_21730.
2. 6-Hydroxynicotinate => 2,5-Dihydroxypyridine. 6-Hydroxynicotinate + NADH + Oxygen + H+ <=> 2,5-Dihydroxypyridine + NAD+ + CO2 + H2O (R08764, EC 1.14.13.114). Catalysed by 6-hydroxynicotinate 3-monooxygenase: L483_21710.
3. 2,5-Dihydroxypyridine => N-Formylmaleamic acid. 2,5-Dihydroxypyridine + Oxygen <=> N-Formylmaleamic acid (R09125, EC 1.13.11.9). Catalysed by 2,5-dihydroxypyridine 5,6-dioxygenase: L483_21715.
4. N-Formylmaleamic acid => Maleamate. N-Formylmaleamic acid + H2O <=> Maleamate + Formate (R09126, EC 3.5.1.106). Catalysed by N-formylmaleamate deformylase: L483_21705.
5. Maleamate => Maleic acid. Maleic acid + Ammonia <=> Maleamate + H2O (R03540, EC 3.5.1.107). Catalysed by maleamate amidohydrolase: L483_21695.
6. Maleic acid <=> Fumarate (R01087, EC 5.2.1.1). Catalysed by maleate isomerase: L483_16805, L483_21700.

NAD biosynthesis, aspartate => quinolinate => NAD (module M00115, complete in this genome)
1. L-Aspartate => Iminoaspartate. L-Aspartate + Oxygen <=> Iminoaspartate + Hydrogen peroxide (R00481, EC 1.4.3.16). Catalysed by L-aspartate oxidase: L483_26310.
2. Iminoaspartate => Quinolinate. Quinolinate + 2 H2O + Orthophosphate <=> Iminoaspartate + Glycerone phosphate (R04292, EC 2.5.1.72). Catalysed by quinolinate synthase: L483_25265.
3. Quinolinate => Nicotinate D-ribonucleotide. Nicotinate D-ribonucleotide + Diphosphate + CO2 <=> Quinolinate + 5-Phospho-alpha-D-ribose 1-diphosphate (R03348, EC 2.4.2.19). Catalysed by nicotinate-nucleotide pyrophosphorylase (carboxylating): L483_03950.
4. Nicotinate D-ribonucleotide <=> Deamino-NAD+. ATP + Nicotinate D-ribonucleotide <=> Diphosphate + Deamino-NAD+ (R03005, EC 2.7.7.18). Catalysed by nicotinate-nucleotide adenylyltransferase: L483_29190.
5. Deamino-NAD+ => NAD+. ATP + Deamino-NAD+ + Ammonia <=> AMP + Diphosphate + NAD+ (R00189, EC 6.3.1.5). Catalysed by NAD+ synthase: L483_29490.

Further reactions
* Succinate semialdehyde => Succinate. Succinate semialdehyde + NAD+ + H2O <=> Succinate + NADH + H+ (R00713, EC 1.2.1.16, 1.2.1.24). Catalysed by succinate-semialdehyde dehydrogenase / glutarate-semialdehyde dehydrogenase: gabD (L483_00800), gabD (L483_19505); succinate-semialdehyde dehydrogenase: L483_17710.
* Succinate semialdehyde => Succinate. Succinate semialdehyde + NADP+ + H2O <=> Succinate + NADPH + H+ (R00714, EC 1.2.1.16, 1.2.1.79). Catalysed by succinate-semialdehyde dehydrogenase / glutarate-semialdehyde dehydrogenase: gabD; succinate-semialdehyde dehydrogenase: L483_17710.
* Nicotinate D-ribonucleotide <=> Nicotinate. Nicotinate D-ribonucleotide + Diphosphate + ADP + Orthophosphate <=> Nicotinate + 5-Phospho-alpha-D-ribose 1-diphosphate + ATP + H2O + H+ (R01724, EC 6.3.4.21). Catalysed by nicotinate phosphoribosyltransferase: L483_29485.
* Nicotinate D-ribonucleotide => Nicotinate D-ribonucleoside. Nicotinate D-ribonucleotide + H2O <=> Nicotinate D-ribonucleoside + Orthophosphate (R03346, EC 3.1.3.5). Catalysed by 5'-nucleotidase: L483_20010, L483_26370; 5'/3'-nucleotidase: L483_05680.
* Deamino-NAD+ => Nicotinate D-ribonucleotide. Deamino-NAD+ + H2O <=> AMP + Nicotinate D-ribonucleotide (R03004, EC 3.6.1.22, 3.6.1.9). Catalysed by NAD+ diphosphatase: L483_22525; nucleoside triphosphate diphosphatase: L483_05855.
* NAD+ => Nicotinamide D-ribonucleotide. NAD+ + H2O <=> AMP + Nicotinamide D-ribonucleotide (R00103, EC 3.6.1.22, 3.6.1.9). Catalysed by NAD+ diphosphatase: L483_22525; nucleoside triphosphate diphosphatase: L483_05855.
* Nicotinamide D-ribonucleotide <=> NAD+. ATP + Nicotinamide D-ribonucleotide <=> Diphosphate + NAD+ (R00137, EC 2.7.7.18). Catalysed by nicotinate-nucleotide adenylyltransferase: L483_29190.
* NAD+ => NADP+. ATP + NAD+ <=> ADP + NADP+ (R00104, EC 2.7.1.23). Catalysed by NAD+ kinase: ppnK (L483_07395).
* NAD+ <=> NADP+. NADPH + NAD+ <=> NADP+ + NADH (R00112, EC 1.6.1.1). Catalysed by NAD(P) transhydrogenase: L483_08000.
* NAD+ <=> NADP+. NADPH + NAD+ + H+ <=> NADP+ + NADH + H+ (R13176, EC 7.1.1.1). Catalysed by proton-translocating NAD(P)+ transhydrogenase subunit alpha: L483_00430, L483_00435; proton-translocating NAD(P)+ transhydrogenase subunit beta: L483_00425.
* Nicotinamide D-ribonucleotide => Nicotinate D-ribonucleotide. Nicotinamide D-ribonucleotide + H2O <=> Nicotinate D-ribonucleotide + Ammonia (R02322, EC 3.5.1.42). Catalysed by nicotinamide-nucleotide amidase: L483_05715, L483_08455, L483_11715.
* Nicotinamide D-ribonucleotide => Nicotinamide-beta-riboside. Nicotinamide D-ribonucleotide + H2O <=> Nicotinamide-beta-riboside + Orthophosphate (R02323, EC 3.1.3.5). Catalysed by 5'-nucleotidase: L483_20010, L483_26370; 5'/3'-nucleotidase: L483_05680.

Modules complete in this genome
* NAD biosynthesis, aspartate => quinolinate => NAD (M00115)
* Nicotinate degradation, nicotinate => fumarate (M00622)
